Organism: Homo sapiens
Category: Metabolic

## Summary
A triglyceride (TG, triacylglycerol, TAG, or triacylglyceride) is an ester derived from glycerol and three fatty acids. Triglycerides are the main constituents of body fat in humans and other animals, as well as vegetable fat. They are also present in the blood to enable the bidirectional transference of adipose fat and blood glucose from the liver, and are a major component of human skin oils. (Wikipedia) De novo biosynthesis of triglycerides is also known as the phosphatidic acid pathway, and it is mainly associated with the liver and adipose tissue. All membrane-localized enzymes are coloured dark green in the image. First, dihydroxyacetone phosphate (or glycerone phosphate) from glycolysis is used by the cytosolic enzyme glycerol-3-phosphate dehydrogenase [NAD(+)] to synthesize sn-glycerol 3-phosphate. Second, the mitochondrial outer membrane enzyme glycerol-3-phosphate acyltransferase esterifies an acyl-group to the sn-1 position of sn-glycerol 3-phosphate to form 1-acyl-sn-glycerol 3-phosphate (lysophosphatidic acid or LPA). The next three steps are localized to the endoplasmic reticulum membrane. The enzyme 1-acyl-sn-glycerol-3-phosphate acyltransferase converts LPA into phosphatidic acid (1,2-diacyl-sn-glycerol 3-phosphate) by esterifying an acyl-group to the sn-2 position of the glycerol backbone. Next, magnesium-dependent phosphatidate phosphatase catalyzes the conversion of phosphatidic acid into diacylglycerol. Last, the enzyme diacylglycerol O-acyltransferase synthesizes triacylglycerol from diacylglycerol and a fatty acyl-CoA.

## Proteins
Glycerol-3-phosphate acyltransferase 1, mitochondrial (GPAM, Q9HCL2); Glycerol-3-phosphate dehydrogenase [NAD(+)], cytoplasmic (GPD1, P21695); 1-acyl-sn-glycerol-3-phosphate acyltransferase alpha (AGPAT1, Q99943); Diacylglycerol O-acyltransferase 1 (DGAT1, O75907); Phosphatidate phosphatase LPIN1 (LPIN1, Q14693)

## Metabolites
Coenzyme A; DG(20:3(8Z,11Z,14Z)/20:3(5Z,8Z,11Z)/0:0); Dihomo-gamma-Linolenoyl-CoA; Dihydroxyacetone phosphate; Glycerol 3-phosphate; Hydrogen Ion; LPA(20:3(8Z,11Z,14Z)/0:0); Meadoyl-CoA; NAD; NADH; PA(20:3(8Z,11Z,14Z)/20:3(5Z,8Z,11Z)); Phosphate; TG(20:3(8Z,11Z,14Z)/20:3(5Z,8Z,11Z)/20:3(8Z,11Z,14Z)); Water

## Reactions and transport
1. NADH + Dihydroxyacetone phosphate + Hydrogen Ion => NAD + Glycerol 3-phosphate; catalyst: Glycerol-3-phosphate dehydrogenase [NAD(+)], cytoplasmic (GPD1)
2. Dihomo-gamma-Linolenoyl-CoA + Glycerol 3-phosphate => Coenzyme A + LPA(20:3(8Z,11Z,14Z)/0:0); catalyst: Glycerol-3-phosphate acyltransferase 1, mitochondrial (GPAM)
3. Meadoyl-CoA + LPA(20:3(8Z,11Z,14Z)/0:0) => Coenzyme A + PA(20:3(8Z,11Z,14Z)/20:3(5Z,8Z,11Z)); catalyst: 1-acyl-sn-glycerol-3-phosphate acyltransferase alpha (AGPAT1)
4. Water + PA(20:3(8Z,11Z,14Z)/20:3(5Z,8Z,11Z)) => DG(20:3(8Z,11Z,14Z)/20:3(5Z,8Z,11Z)/0:0) + Phosphate; catalyst: Phosphatidate phosphatase LPIN1 (LPIN1)
5. Dihomo-gamma-Linolenoyl-CoA + DG(20:3(8Z,11Z,14Z)/20:3(5Z,8Z,11Z)/0:0) => Coenzyme A + TG(20:3(8Z,11Z,14Z)/20:3(5Z,8Z,11Z)/20:3(8Z,11Z,14Z)); catalyst: Diacylglycerol O-acyltransferase 1 (DGAT1)

## Linked pathways
Glycolysis via Dihydroxyacetone phosphate

## References
PMID 18238778, PMID 21873652, PMID 16214399, PMID 8944226, PMID 24549054, PMID 7772607, PMID 14702039, PMID 17974005

Pathway: De Novo Triacylglycerol Biosynthesis TG(20:3(8Z,11Z,14Z)/20:3(5Z,8Z,11Z)/20:3(8Z,11Z,14Z)) (SMP0035111, PW036013)